Purine metabolism in Mycoplasma bovis (strain ATCC 25523 / PG45)
Subsystem of Path2Models BMID000000141271, a genome-scale metabolic model of Mycoplasma bovis (strain ATCC 25523 / PG45). It holds 38 reactions and 31 genes.
The model assigns no subsystems; reactions are grouped by the KEGG pathway of their KEGG reaction, so a group may be only a fragment of its pathway. Arrows are two-way because the pipeline did not curate directions.

reaction | equation | compartment | EC | gene rule | PMID
MNXR4545_i: ATP:pyruvate 2-O-phosphotransferase | pyruvate + ATP <=> H(+) + ADP + phosphoenolpyruvate | intracellular | 2.7.1.40 | pyk or MetaCyc_GHDH_158_MONOMER | -
MNXR59149_i: GTP:pyruvate 2-O-phosphotransferase | H(+) + pyruvate + GTP <=> H(+) + GDP(2-) + phosphoenolpyruvate | intracellular | 2.7.1.40 | pyk | -
MNXR55568_i: ATP:GMP phosphotransferase | H(+) + GMP(3-) + ATP <=> GDP(2-) + ADP | intracellular | 2.7.4.8 | gmk or MetaCyc_GHDH_631_MONOMER | -
MNXR55757_i: ATP:GDP phosphotransferase | H(+) + GTP + ADP <=> ATP + GDP(2-) | intracellular | 2.7.4.6, 2.7.4.8 | pyk | -
MNXR55786_i: GTP phosphohydrolase | H(+) + H2O + GTP <=> H(+) + GDP(2-) + phosphate | intracellular | 3.6.1.15, 3.6.1.3, 3.6.1.5, 3.6.5.-, 3.6.5.1, 3.6.5.2, 3.6.5.3, 3.6.5.4, 3.6.5.5, 3.6.5.6, 3.6.5.n1 | MetaCyc_GHDH_628_MONOMER or MetaCyc_GHDH_836_MONOMER | -
MNXR54990_i: IMP:L-aspartate ligase (GDP-forming) | H(+) + IMP(2-) + L-aspartate(1-) + GTP <=> 2 H(+) + GDP(2-) + N(6)-(1,2-dicarboxylatoethyl)-AMP(4-) + phosphate | intracellular | 6.3.4.4 | - | -
MNXR514_i: N6-(1,2-dicarboxyethyl)AMP AMP-lyase (fumarate-forming) | AMP + fumarate(2-) <=> N(6)-(1,2-dicarboxylatoethyl)-AMP(4-) | intracellular | 4.3.2.2 | - | -
MNXR59293_i: dGTP:pyruvate 2-O-phosphotransferase | pyruvate + dGTP(3-) <=> H(+) + dGDP + phosphoenolpyruvate | intracellular | 2.7.1.40 | pyk | -
MNXR55214_i: ATP:dGMP phosphotransferase | dGDP + ADP <=> ATP + dGMP(2-) | intracellular | 2.7.4.12, 2.7.4.8 | gmk | -
MNXR55762_i: ATP:dGDP phosphotransferase | H(+) + ATP + dGDP <=> dGTP(3-) + ADP | intracellular | 2.7.4.6 | pyk | -
MNXR14583_i: Deoxyguanosine 5'-triphosphate:DNA deoxynucleotidyltransferase (DNA-directed) | diphosphate(3-) + DNA <=> dGTP(3-) + DNA | intracellular | 2.7.7.7 | MBOVPG45_RS00010 or MBOVPG45_RS00350 or holA or MBOVPG45_RS03385 or MBOVPG45_RS03390 or MBOVPG45_RS03870 or dnaX | -
MNXR14582_i: Deoxyadenosine 5'-triphosphate:DNA deoxynucleotidyltransferase (DNA-directed) | diphosphate(3-) + DNA <=> dATP + DNA | intracellular | 2.7.7.7 | MBOVPG45_RS00010 or MBOVPG45_RS00350 or holA or MBOVPG45_RS03385 or MBOVPG45_RS03390 or MBOVPG45_RS03870 or dnaX | -
MNXR59224_i: dATP:pyruvate 2-O-phosphotransferase | pyruvate + dATP <=> H(+) + dADP + phosphoenolpyruvate | intracellular | 2.7.1.40 | pyk | -
MNXR55198_i: ATP:dAMP phosphotransferase | dADP + ADP <=> ATP + dAMP | intracellular | 2.7.4.11, 2.7.4.3 | MBOVPG45_RS01435 | -
MNXR55765_i: ATP:dADP phosphotransferase | ATP + dADP <=> dATP + ADP | intracellular | 2.7.4.6 | pyk | -
MNXR55886_i: 2'-Deoxyadenosine 5'-diphosphate:oxidized-thioredoxin 2'-oxidoreductase | thioredoxin + ADP <=> thioredoxin disulfide + H2O + dADP | intracellular | 1.17.4.1 | - | -
MNXR55861_i: ATP:D-ribose-5-phosphate diphosphotransferase | H(+) + AMP + 5-phosphoribosyl diphosphate <=> ATP + D-ribose 5-phosphate | intracellular | 2.7.6.1 | MBOVPG45_RS03235 or MetaCyc_GHDH_655_MONOMER | -
MNXR55844_i: D-Ribose 1,5-phosphomutase | alpha-D-ribose 1-phosphate(2-) <=> D-ribose 5-phosphate | intracellular | 5.4.2.2, 5.4.2.7 | MBOVPG45_RS01845 or MBOVPG45_RS01750 or MetaCyc_GHDH_370_MONOMER | -
MNXR56494_i: 5'-Inosinate phosphoribohydrolase | hypoxanthine + D-ribose 5-phosphate <=> IMP(2-) + H2O | intracellular | 3.2.2.12 | hpt | -
MNXR55640_i: IMP:diphosphate phospho-D-ribosyltransferase | hypoxanthine + 5-phosphoribosyl diphosphate <=> diphosphate(3-) + IMP(2-) | intracellular | 2.4.2.8 | hpt or MetaCyc_GHDH_478_MONOMER | -
MNXR59150_i: ATP:polynucleotide adenylyltransferase | ATP + A 3'-phosphopolynucleotide <=> diphosphate(3-) + A 3'-phosphopolynucleotide | intracellular | 2.7.7.19, 2.7.7.48, 2.7.7.6 | MBOVPG45_RS01465 or rpoC or rpoB | -
MNXR59156_i: GTP:RNA guanylyltransferase (DNA-directed) | A 3'-phosphopolynucleotide + GTP <=> diphosphate(3-) + A 3'-phosphopolynucleotide | intracellular | 2.7.7.48, 2.7.7.6 | MBOVPG45_RS01465 or rpoC or rpoB | -
MNXR54984_i: AMP:diphosphate phospho-D-ribosyltransferase | adenine + 5-phosphoribosyl diphosphate <=> diphosphate(3-) + AMP | intracellular | 2.4.2.7, 2.4.2.8 | MBOVPG45_RS03945 or MetaCyc_GHDH_795_MONOMER | -
MNXR56050_i: XMP:pyrophosphate phosphoribosyltransferase | 9H-xanthine + 5-phosphoribosyl diphosphate <=> diphosphate(3-) + 5'-xanthylate(2-) | intracellular | 2.4.2.22, 2.4.2.8 | hpt | -
MNXR55611_i: GMP:diphosphate 5-phospho-alpha-D-ribosyltransferase | guanine + 5-phosphoribosyl diphosphate <=> diphosphate(3-) + GMP(3-) | intracellular | 2.4.2.22, 2.4.2.7, 2.4.2.8 | hpt or MBOVPG45_RS03945 or MetaCyc_GHDH_478_MONOMER | -
MNXR54985_i: 1-(5'-Phosphoribosyl)-5-amino-4-imidazolecarboxamide:pyrophosphate phosphoribosyltransferase | 5-phosphoribosyl diphosphate + 5-amino-4-imidazolecarboxyamide <=> diphosphate(3-) + 5-amino-1-(5-phospho-D-ribosyl)imidazole-4-carboxamide(2-) | intracellular | 2.4.2.7 | MBOVPG45_RS03945 | -
MNXR479_i: ATP:AMP phosphotransferase | AMP + ATP <=> 2 ADP | intracellular | 2.7.4.3 | MBOVPG45_RS01435 or MetaCyc_GHDH_289_MONOMER | -
MNXR4527_i: Deoxyinosine:orthophosphate ribosyltransferase | hypoxanthine + 2-deoxy-alpha-D-ribose 1-phosphate(2-) <=> phosphate + 2'-deoxyinosine | intracellular | 2.4.2.1, 2.4.2.4 | deoD or MBOVPG45_RS02525 or MetaCyc_GHDH_303_MONOMER or MetaCyc_GHDH_510_MONOMER | -
MNXR1403_i: Deoxyadenosine aminohydrolase | H(+) + H2O + 2'-deoxyadenosine <=> NH4(+) + 2'-deoxyinosine | intracellular | 3.5.4.17, 3.5.4.4 | - | -
MNXR466_i: Adenosine aminohydrolase | H(+) + H2O + adenosine <=> NH4(+) + inosine | intracellular | 3.5.4.4 | - | -
MNXR4526_i: inosine:phosphate alpha-D-ribosyltransferase | hypoxanthine + alpha-D-ribose 1-phosphate(2-) <=> inosine + phosphate | intracellular | 2.4.2.1, 2.4.2.15, 2.4.2.44 | deoD or MBOVPG45_RS02525 or MetaCyc_GHDH_303_MONOMER or MetaCyc_GHDH_510_MONOMER | -
MNXR4522_i: Adenosine:phosphate alpha-D-ribosyltransferase | adenosine + phosphate <=> adenine + alpha-D-ribose 1-phosphate(2-) | intracellular | 2.4.2.1, 2.4.2.28 | deoD or MBOVPG45_RS02525 or MetaCyc_GHDH_303_MONOMER or MetaCyc_GHDH_510_MONOMER | -
MNXR4523_i: Deoxyadenosine:orthophosphate ribosyltransferase | adenine + 2-deoxy-alpha-D-ribose 1-phosphate(2-) <=> 2'-deoxyadenosine + phosphate | intracellular | 2.4.2.1, 2.4.2.4 | deoD or MBOVPG45_RS02525 | -
MNXR56080_i: Adenosine ribohydrolase | H2O + adenosine <=> adenine + beta-D-ribose | intracellular | 3.2.2.1, 3.2.2.7, 3.2.2.8 | deoD or MBOVPG45_RS02525 | -
MNXR4528_i: Xanthosine:orthophosphate ribosyltransferase | 9H-xanthine + alpha-D-ribose 1-phosphate(2-) <=> xanthosine + phosphate | intracellular | 2.4.2.-, 2.4.2.1 | deoD or MBOVPG45_RS02525 or MetaCyc_GHDH_303_MONOMER or MetaCyc_GHDH_510_MONOMER | -
MNXR4524_i: guanosine:phosphate alpha-D-ribosyltransferase | guanine + alpha-D-ribose 1-phosphate(2-) <=> guanosine + phosphate | intracellular | 2.4.2.1, 2.4.2.15 | deoD or MBOVPG45_RS02525 or MetaCyc_GHDH_303_MONOMER or MetaCyc_GHDH_510_MONOMER | -
MNXR4525_i: Deoxyguanosine:orthophosphate ribosyltransferase | guanine + 2-deoxy-alpha-D-ribose 1-phosphate(2-) <=> 2'-deoxyguanosine + phosphate | intracellular | 2.4.2.1, 2.4.2.4 | deoD or MBOVPG45_RS02525 or MetaCyc_GHDH_303_MONOMER or MetaCyc_GHDH_510_MONOMER | -
MNXR883_i: ATP:ADP phosphatransferase | ATP + ADP <=> ATP + ADP | intracellular | 2.4.2.12, 2.7.4.6, 3.6.4.10 | pyk | -